Whole Cell 2015 - Metabolism (dagwa/wholecell-metabolism), a genome-scale metabolic model of Mycoplasmoides genitalium G37: subsystems with one or two reactions
The model file names no subsystems; reactions are grouped by the subsystem or pathway that their identifiers have in BiGG, VMH, KEGG or MetaCyc, so a group may be only a fragment of its pathway.

Methionine Metabolism
1. Homocysteine S-methyltransferase (HCYSMT), EC 2.1.1, 2.1.1.10
   S-Adenosyl-L-methionine + L-homocysteine => S-Adenosyl-L-homocysteine + hydrogen ion + L-Methionine  (cytosol)

Cofactor and Prosthetic Group Biosynthesis
1. Pyridoxal kinase (PYDXK), EC 2.7.1.35
   ATP + Pyridoxal => ADP + hydrogen ion + Pyridoxal 5'-phosphate  (cytosol)

Thiamine metabolism
1. Thiamine diphosphokinase (TMDPK), EC 2.7.6.2
   ATP + thiamine => AMP + hydrogen ion + thiamine diphosphate  (cytosol)